One subsystem of AGORA2 Staphylococcus aureus subsp aureus M876, a genome-scale metabolic model of Staphylococcus aureus subsp aureus M876, version 2.01: 3 reactions and 4 genes.

reaction | equation | compartment | EC | gene rule | PMID
prephenate dehydrogenase | Nicotinamide adenine dinucleotide + Prephenate → 3-(4-hydroxyphenyl)pyruvate + Carbon dioxide + Nicotinamide adenine dinucleotide - reduced | cytosol | 1.3.1.12 | 585158.3.1819_15.peg | -
Tyrosine Transaminase | 2-Oxoglutarate + L-tyrosine ⇌ 3-(4-hydroxyphenyl)pyruvate + L-glutamate | cytosol | 2.6.1.1, 2.6.1.5, 2.6.1.57, 2.6.1.9 | 585158.3.1228_17.peg or 585158.3.2482_21.peg | -
PrephenateNADP+ oxidoreductase(decarboxylating) | Nicotinamide adenine dinucleotide phosphate + Prephenate → 3-(4-hydroxyphenyl)pyruvate + Carbon dioxide + Nicotinamide adenine dinucleotide phosphate - reduced | cytosol | 1.3.1.13 | SAEG_RS13120 | -

Genes: 585158.3.1819_15.peg, SAEG_RS13120, 585158.3.1228_17.peg, 585158.3.2482_21.peg

Subsystem: Tyrosine metabolism